Pathway: Methane metabolism - Acinetobacter baumannii AB307-0294
KEGG pathway abb00680
Organism: Acinetobacter baumannii AB307-0294 (Prokaryotes > Bacteria > other Gammaproteobacteria > Acinetobacter)
Projected from a reference pathway through KEGG orthologs, so not all of it need apply to this organism.
Class: Metabolism > Energy metabolism

Methane is metabolized principally by methanotrophs and methanogens in the global carbon cycle. Methanotrophs consume methane as the only source of carbon, while methanogens produce methane as a metabolic byproduct. Methylotrophs, which are microorganisms that can obtain energy for growth by oxidizing one-carbon compounds, such as methanol and methane, are situated between methanotrophs and methanogens. Methanogens can obtain energy for growth by converting a limited number of substrates to methane under anaerobic conditions. Three types of methanogenic pathways are known: CO2 to methane, methanol to methane, and acetate to methane. Methanogens use 2-mercaptoethanesulfonate (CoM; coenzyme M) as the terminal methyl carrier in methanogenesis and have four enzymes for CoM biosynthesis. Coenzyme B-Coenzyme M heterodisulfide reductase (Hdr), requiring for the final reaction steps of methanogenic pathway, is divided into two types: cytoplasmic HdrABC in most methanogens and membrane-bound HdrED in Methanosarcina species. In methanotrophs and methyltrophs methane is oxidized to form formaldehyde, which is at the diverging point for further oxidation to CO2 for energy source and assimilation for biosynthesis. There are three pathways that convert formaldehyde to C2 or C3 compounds: serine pathway, ribulose monophosphate pathway, and xylulose monophosphate pathway. The first two pathways are found in prokaryotes and the third is found in yeast. As a special case of methylotrophs, various amines can be used as carbon sources in trimethylamine metabolism.

Serine biosynthesis, glycerate-3P => serine (module M00020, complete in this genome):
Step 1: 3-Phospho-D-glycerate => 3-Phosphonooxypyruvate. 3-Phospho-D-glycerate + NAD+ <=> 3-Phosphonooxypyruvate + NADH + H+ (R01513, EC 1.1.1.95). Catalysed by D-3-phosphoglycerate dehydrogenase / 2-oxoglutarate reductase: serA (ABBFA_00360).
Step 2: 3-Phosphonooxypyruvate => O-Phospho-L-serine. O-Phospho-L-serine + 2-Oxoglutarate <=> 3-Phosphonooxypyruvate + L-Glutamate (R04173, EC 2.6.1.52). Catalysed by phosphoserine aminotransferase: serC (ABBFA_00854).
Step 3: O-Phospho-L-serine => L-Serine. O-Phospho-L-serine + H2O <=> L-Serine + Orthophosphate (R00582, EC 3.1.3.3). Catalysed by phosphoserine phosphatase: serB (ABBFA_00093); phosphoserine / homoserine phosphotransferase: ABBFA_00693.

Formaldehyde assimilation, xylulose monophosphate pathway (module M00344, partly present):
Step 1: Formaldehyde => Glycerone. Reaction R01440. No gene is listed for this step.
Step 2: Glycerone => Glycerone phosphate. Reaction R01011. No gene is listed for this step.
Step 3: Glycerone phosphate <=> D-Fructose 1,6-bisphosphate. D-Fructose 1,6-bisphosphate <=> Glycerone phosphate + D-Glyceraldehyde 3-phosphate (R01068, EC 4.1.2.13). Catalysed by fructose-bisphosphate aldolase, class II: fbaA (ABBFA_01907).
Step 4: D-Fructose 1,6-bisphosphate => D-Fructose 6-phosphate. D-Fructose 1,6-bisphosphate + H2O <=> D-Fructose 6-phosphate + Orthophosphate (R00762, EC 3.1.3.11). Catalysed by fructose-1,6-bisphosphatase I: fbp_1 (ABBFA_00875).

Further reactions:
* Glycine => L-Serine. 5,10-Methylenetetrahydrofolate + Glycine + H2O <=> Tetrahydrofolate + L-Serine (R00945, EC 2.1.2.1). Catalysed by glycine hydroxymethyltransferase: glyA2 (ABBFA_01120).
* 2-Phospho-D-glycerate <=> Phosphoenolpyruvate. 2-Phospho-D-glycerate <=> Phosphoenolpyruvate + H2O (R00658, EC 4.2.1.11). Catalysed by enolase 1/2/3: eno (ABBFA_01539).
* Phosphoenolpyruvate => Oxaloacetate. Orthophosphate + Oxaloacetate <=> H2O + Phosphoenolpyruvate + CO2 (R00345, EC 4.1.1.31). Catalysed by phosphoenolpyruvate carboxylase: ppc (ABBFA_00028).
* Oxaloacetate => (S)-Malate. (S)-Malate + NAD+ <=> Oxaloacetate + NADH + H+ (R00342, EC 1.1.1.37). Catalysed by malate dehydrogenase: mdh_1 (ABBFA_00494).
* Acetate <=> Acetyl phosphate. ATP + Acetate <=> ADP + Acetyl phosphate (R00315, EC 2.7.2.1). Catalysed by acetate kinase: ackA (ABBFA_03025).
* Acetyl phosphate <=> Acetyl-CoA. Acetyl-CoA + Orthophosphate <=> CoA + Acetyl phosphate (R00230, EC 2.3.1.8). Catalysed by phosphate acetyltransferase: pta (ABBFA_03026).
* Acetate <=> Acetyl-CoA. ATP + Acetate + CoA <=> AMP + Diphosphate + Acetyl-CoA (R00235, EC 6.2.1.1). Catalysed by acetyl-CoA synthetase: acsA_1 (ABBFA_00171), acsA_2 (ABBFA_01300), acsA_3 (ABBFA_03383).
* (2R)-3-Sulfolactate => 3-Sulfopyruvate. (2R)-3-Sulfolactate + NAD+ <=> 3-Sulfopyruvate + NADH + H+ (R07136, EC 1.1.1.37). Catalysed by malate dehydrogenase: mdh_1.
* L-Serine => 5,10-Methylenetetrahydromethanopterin. L-Serine + 5,6,7,8-Tetrahydromethanopterin <=> 5,10-Methylenetetrahydromethanopterin + Glycine + H2O (R09099, EC 2.1.2.1). Catalysed by glycine hydroxymethyltransferase: glyA2.
* 2-Phospho-D-glycerate <=> 3-Phospho-D-glycerate (R01518, EC 5.4.2.12). Catalysed by 2,3-bisphosphoglycerate-independent phosphoglycerate mutase: gpmI (ABBFA_03273).
* Pyruvate => Phosphoenolpyruvate. ATP + Pyruvate + H2O <=> AMP + Phosphoenolpyruvate + Orthophosphate (R00199, EC 2.7.9.2). Catalysed by pyruvate, water dikinase: ppsA (ABBFA_01281).
* S-(Hydroxymethyl)glutathione => S-Formylglutathione. S-(Hydroxymethyl)glutathione + NAD+ <=> S-Formylglutathione + NADH + H+ (R06983, EC 1.1.1.284). Catalysed by S-(hydroxymethyl)glutathione dehydrogenase / alcohol dehydrogenase: frmA (ABBFA_01698).
* S-Formylglutathione => Formate. S-Formylglutathione + H2O <=> Formate + Glutathione (R00527, EC 3.1.2.12). Catalysed by S-formylglutathione hydrolase: fghA (ABBFA_02890).

Compounds on the reference map, across all species:
CO2; Pyruvate; Acetyl-CoA; Acetate; Oxaloacetate; Glycine; Glyoxylate; Formate; L-Serine; Formaldehyde; Phosphoenolpyruvate; L-Tyrosine; D-Fructose 6-phosphate; Tetrahydrofolate; Glycerone phosphate; D-Glyceraldehyde 3-phosphate; Methanol; 5,10-Methylenetetrahydrofolate; (S)-Malate; Hydroxypyruvate; Glycerone; 3-Phospho-D-glycerate; D-Ribulose 5-phosphate; Methylamine; Acetyl phosphate; D-Xylulose 5-phosphate; CO; D-Glycerate; 2-Oxoadipate; D-Fructose 1,6-bisphosphate; Tyramine; Dimethylamine; Trimethylamine; Sulfoacetaldehyde; 2-Phospho-D-glycerate; Methanofuran; Coenzyme F420; Formylmethanofuran; O-Phospho-L-serine; S-Formylglutathione; N-Methyl-L-glutamate; Reduced coenzyme F420; Trimethylamine N-oxide; 5,6,7,8-Tetrahydromethanopterin; 5-Formyl-5,6,7,8-tetrahydromethanopterin; Methane; 3-Phosphonooxypyruvate; Coenzyme M; 2-(Methylthio)ethanesulfonate; 5,10-Methenyltetrahydromethanopterin; L-Malyl-CoA; 5,10-Methylenetetrahydromethanopterin; 5-Methyl-5,6,7,8-tetrahydromethanopterin; Coenzyme B; 5-Amino-6-(1-D-ribitylamino)uracil; Coenzyme M 7-mercaptoheptanoylthreonine-phosphate heterodisulfide; 3-Sulfopyruvate; D-arabino-Hex-3-ulose 6-phosphate; (2R)-O-Phospho-3-sulfolactate; (2R)-3-Sulfolactate; S-(Hydroxymethyl)glutathione; (R)-(Homo)2-citrate; 2-Oxopimelate; 2-Oxosuberate; 7-Oxoheptanoic acid; 7-Mercaptoheptanoic acid; 7-Mercaptoheptanoylthreonine; (-)-threo-Iso(homo)2-citrate; (R)-(Homo)3-citrate; (-)-threo-Iso(homo)3-citrate; 5-Methyl-H4SPT; Tetrahydrosarcinapterin; Coenzyme F420-3; Coenzyme F420-1; Coenzyme F420-0; 7,8-Didemethyl-8-hydroxy-5-deazariboflavin; (2S)-Lactyl-2-diphospho-5'-guanosine; (2S)-2-Phospholactate; cis-(Homo)2-aconitate; cis-(Homo)3-aconitate; gamma-Glutamyltyramine; (5-Formylfuran-3-yl)methyl phosphate; [5-(Aminomethyl)furan-3-yl]methyl phosphate; [5-(Aminomethyl)furan-3-yl]methyl diphosphate; (4-{4-[2-(gamma-L-Glutamylamino)ethyl]phenoxymethyl}furan-2-yl)methanamine; 5-Amino-5-(4-hydroxybenzyl)-6-(D-ribitylimino)-5,6-dihydrouracil; Dehydro coenzyme F420-0; Enolpyruvoyl-2-diphospho-5'-guanosine

Modules complete in this genome:
* Serine biosynthesis, glycerate-3P => serine (M00020)

Related pathways:
* Glycolysis / Gluconeogenesis; Pentose phosphate pathway; Glycine, serine and threonine metabolism; Lysine biosynthesis; Glyoxylate and dicarboxylate metabolism; Other carbon fixation pathways; Riboflavin metabolism; Folate biosynthesis; Nitrogen metabolism; Sulfur metabolism
